Keratan sulfate biosynthesis in Homo sapiens
Subsystem of HOP62 (SysBioChalmers/EnzymeConstrained_humanModels), a genome-scale metabolic model of Homo sapiens. It holds 59 reactions and 15 genes.

1. HMR_7335, EC 2.4.99.6
   CMP-N-acetylneuraminate + l2fn2m2masn => CMP + H+ + keratan sulfate I biosynthesis, precursor 1  (Golgi apparatus)
   Genes: ST3GAL4 or ST3GAL3

2. HMR_7336
   keratan sulfate I biosynthesis, precursor 1 + UDP-N-acetylglucosamine => H+ + keratan sulfate I biosynthesis, precursor 2 + UDP  (Golgi apparatus)
   Genes: B3GNT7 or B3GNT2 or B4GAT1 or QTGAL

3. HMR_7337
   keratan sulfate I biosynthesis, precursor 2 + UDP-galactose => H+ + keratan sulfate I biosynthesis, precursor 3 + UDP  (Golgi apparatus)
   Genes: B4GALT1 or B4GALT2 or B4GALT5 or B4GALT3

4. HMR_7338
   keratan sulfate I biosynthesis, precursor 3 + UDP-N-acetylglucosamine => H+ + keratan sulfate I biosynthesis, precursor 4 + UDP  (Golgi apparatus)
   Genes: B3GNT7 or B3GNT2 or B4GAT1 or QTGAL

5. HMR_7339, EC 2.8.2.-
   keratan sulfate I biosynthesis, precursor 4 + PAPS => H+ + keratan sulfate I biosynthesis, precursor 5 + PAP  (Golgi apparatus)
   Genes: CHST2

6. HMR_7340
   keratan sulfate I biosynthesis, precursor 5 + UDP-galactose => H+ + keratan sulfate I biosynthesis, precursor 6 + UDP  (Golgi apparatus)
   Genes: B4GALT1 or B4GALT2 or B4GALT5 or B4GALT3

7. HMR_7341
   keratan sulfate I biosynthesis, precursor 6 + UDP-N-acetylglucosamine => H+ + keratan sulfate I biosynthesis, precursor 7 + UDP  (Golgi apparatus)
   Genes: B3GNT7 or B3GNT2 or B4GAT1 or QTGAL

8. HMR_7342, EC 2.8.2.-
   keratan sulfate I biosynthesis, precursor 7 + PAPS => H+ + keratan sulfate I biosynthesis, precursor 8 + PAP  (Golgi apparatus)
   Genes: CHST2

9. HMR_7343
   keratan sulfate I biosynthesis, precursor 8 + UDP-galactose => H+ + keratan sulfate I biosynthesis, precursor 9 + UDP  (Golgi apparatus)
   Genes: B4GALT1 or B4GALT2 or B4GALT5 or B4GALT3

10. HMR_7344
   keratan sulfate I biosynthesis, precursor 9 + UDP-N-acetylglucosamine => H+ + keratan sulfate I biosynthesis, precursor 10 + UDP  (Golgi apparatus)
   Genes: B3GNT7 or B3GNT2 or B4GAT1 or QTGAL

11. HMR_7345, EC 2.8.2.-
   keratan sulfate I biosynthesis, precursor 10 + PAPS => H+ + keratan sulfate I biosynthesis, precursor 11 + PAP  (Golgi apparatus)
   Genes: CHST2

12. HMR_7346
   keratan sulfate I biosynthesis, precursor 11 + UDP-galactose => H+ + keratan sulfate I biosynthesis, precursor 12 + UDP  (Golgi apparatus)
   Genes: B4GALT1 or B4GALT2 or B4GALT5 or B4GALT3

13. HMR_7347
   keratan sulfate I biosynthesis, precursor 12 + UDP-N-acetylglucosamine => H+ + keratan sulfate I biosynthesis, precursor 13 + UDP  (Golgi apparatus)
   Genes: B3GNT7 or B3GNT2 or B4GAT1 or QTGAL

14. HMR_7348, EC 2.8.2.-
   keratan sulfate I biosynthesis, precursor 13 + PAPS => H+ + keratan sulfate I biosynthesis, precursor 14 + PAP  (Golgi apparatus)
   Genes: CHST2

15. HMR_7349
   keratan sulfate I biosynthesis, precursor 14 + UDP-galactose => H+ + keratan sulfate I biosynthesis, precursor 15 + UDP  (Golgi apparatus)
   Genes: B4GALT1 or B4GALT2 or B4GALT5 or B4GALT3

16. HMR_7350
   keratan sulfate I biosynthesis, precursor 15 + UDP-N-acetylglucosamine => H+ + keratan sulfate I biosynthesis, precursor 16 + UDP  (Golgi apparatus)
   Genes: B3GNT7 or B3GNT2 or B4GAT1 or QTGAL

17. HMR_7351, EC 2.8.2.-
   keratan sulfate I biosynthesis, precursor 16 + PAPS => H+ + keratan sulfate I biosynthesis, precursor 17 + PAP  (Golgi apparatus)
   Genes: CHST2

18. HMR_7352
   keratan sulfate I biosynthesis, precursor 17 + UDP-galactose => H+ + keratan sulfate I biosynthesis, precursor 18 + UDP  (Golgi apparatus)
   Genes: B4GALT1 or B4GALT2 or B4GALT5 or B4GALT3

19. HMR_7353
   keratan sulfate I biosynthesis, precursor 18 + UDP-N-acetylglucosamine => H+ + keratan sulfate I biosynthesis, precursor 19 + UDP  (Golgi apparatus)
   Genes: B3GNT7 or B3GNT2 or B4GAT1 or QTGAL

20. HMR_7354, EC 2.8.2.-
   keratan sulfate I biosynthesis, precursor 19 + PAPS => H+ + keratan sulfate I biosynthesis, precursor 20 + PAP  (Golgi apparatus)
   Genes: CHST2

21. HMR_7355
   keratan sulfate I biosynthesis, precursor 20 + UDP-galactose => H+ + keratan sulfate I biosynthesis, precursor 21 + UDP  (Golgi apparatus)
   Genes: B4GALT1 or B4GALT2 or B4GALT5 or B4GALT3

22. HMR_7356
   keratan sulfate I biosynthesis, precursor 21 + UDP-N-acetylglucosamine => H+ + keratan sulfate I biosynthesis, precursor 22 + UDP  (Golgi apparatus)
   Genes: B3GNT7 or B3GNT2 or B4GAT1 or QTGAL

23. HMR_7357, EC 2.8.2.-
   keratan sulfate I biosynthesis, precursor 22 + PAPS => H+ + keratan sulfate I biosynthesis, precursor 23 + PAP  (Golgi apparatus)
   Genes: CHST2

24. HMR_7358
   keratan sulfate I biosynthesis, precursor 23 + UDP-galactose => H+ + keratan sulfate I biosynthesis, precursor 24 + UDP  (Golgi apparatus)
   Genes: B4GALT1 or B4GALT2 or B4GALT5 or B4GALT3

25. HMR_7359
   keratan sulfate I biosynthesis, precursor 24 + UDP-N-acetylglucosamine => H+ + keratan sulfate I biosynthesis, precursor 25 + UDP  (Golgi apparatus)
   Genes: B3GNT7 or B3GNT2 or B4GAT1 or QTGAL

26. HMR_7360, EC 2.8.2.-
   keratan sulfate I biosynthesis, precursor 25 + PAPS => H+ + keratan sulfate I biosynthesis, precursor 26 + PAP  (Golgi apparatus)
   Genes: CHST2

27. HMR_7361
   keratan sulfate I biosynthesis, precursor 26 + UDP-galactose => H+ + keratan sulfate I biosynthesis, precursor 27 + UDP  (Golgi apparatus)
   Genes: B4GALT1 or B4GALT2 or B4GALT5 or B4GALT3

28. HMR_7362
   keratan sulfate I biosynthesis, precursor 27 + UDP-N-acetylglucosamine => H+ + keratan sulfate I biosynthesis, precursor 28 + UDP  (Golgi apparatus)
   Genes: B3GNT7 or B3GNT2 or B4GAT1 or QTGAL

29. HMR_7363, EC 2.8.2.-
   keratan sulfate I biosynthesis, precursor 28 + PAPS => H+ + keratan sulfate I biosynthesis, precursor 29 + PAP  (Golgi apparatus)
   Genes: CHST2

30. HMR_7364
   keratan sulfate I biosynthesis, precursor 29 + UDP-galactose => H+ + keratan sulfate I biosynthesis, precursor 30 + UDP  (Golgi apparatus)
   Genes: B4GALT1 or B4GALT2 or B4GALT5 or B4GALT3

31. HMR_7365
   keratan sulfate I biosynthesis, precursor 30 + UDP-N-acetylglucosamine => H+ + keratan sulfate I biosynthesis, precursor 31 + UDP  (Golgi apparatus)
   Genes: B3GNT7 or B3GNT2 or B4GAT1 or QTGAL

32. HMR_7366, EC 2.8.2.-
   keratan sulfate I biosynthesis, precursor 31 + PAPS => H+ + keratan sulfate I biosynthesis, precursor 32 + PAP  (Golgi apparatus)
   Genes: CHST2

33. HMR_7367
   keratan sulfate I biosynthesis, precursor 32 + UDP-galactose => H+ + keratan sulfate I biosynthesis, precursor 33 + UDP  (Golgi apparatus)
   Genes: B4GALT1 or B4GALT2 or B4GALT5 or B4GALT3

34. HMR_7368
   keratan sulfate I biosynthesis, precursor 33 + UDP-N-acetylglucosamine => H+ + keratan sulfate I biosynthesis, precursor 34 + UDP  (Golgi apparatus)
   Genes: B3GNT7 or B3GNT2 or B4GAT1 or QTGAL

35. HMR_7369, EC 2.8.2.-
   keratan sulfate I biosynthesis, precursor 34 + PAPS => H+ + keratan sulfate I biosynthesis, precursor 35 + PAP  (Golgi apparatus)
   Genes: CHST2

36. HMR_7370
   keratan sulfate I biosynthesis, precursor 35 + UDP-galactose => H+ + keratan sulfate I biosynthesis, precursor 36 + UDP  (Golgi apparatus)
   Genes: B4GALT1 or B4GALT2 or B4GALT5 or B4GALT3

37. HMR_7371, EC 2.8.2.17, 2.8.2.21
   keratan sulfate I biosynthesis, precursor 36 + PAPS => H+ + keratan sulfate I + PAP  (Golgi apparatus)
   Genes: CHST3 or CHST7

38. HMR_7442, EC 2.4.99.4
   CMP-N-acetylneuraminate + core 2 => CMP + H+ + keratan sulfate II biosynthesis, precursor 1  (Golgi apparatus)
   Genes: ST3GAL1 or ST3GAL4 or ST3GAL2

39. HMR_7443
   keratan sulfate II biosynthesis, precursor 1 + UDP-galactose => H+ + keratan sulfate II biosynthesis, precursor 2 + UDP  (Golgi apparatus)
   Genes: B4GALT1 or B4GALT2 or B4GALT5 or B4GALT3

40. HMR_7444
   keratan sulfate II biosynthesis, precursor 2 + UDP-N-acetylglucosamine => H+ + keratan sulfate II biosynthesis, precursor 3 + UDP  (Golgi apparatus)
   Genes: B3GNT7 or B3GNT2 or B4GAT1 or QTGAL

41. HMR_7445
   keratan sulfate II biosynthesis, precursor 3 + UDP-galactose => H+ + keratan sulfate II biosynthesis, precursor 4 + UDP  (Golgi apparatus)
   Genes: B4GALT1 or B4GALT2 or B4GALT5 or B4GALT3

42. HMR_7446
   keratan sulfate II biosynthesis, precursor 4 + UDP-N-acetylglucosamine => H+ + keratan sulfate II biosynthesis, precursor 5 + UDP  (Golgi apparatus)
   Genes: B3GNT7 or B3GNT2 or B4GAT1 or QTGAL

43. HMR_7447, EC 2.8.2.-
   keratan sulfate II biosynthesis, precursor 5 + PAPS => H+ + keratan sulfate II biosynthesis, precursor 6 + PAP  (Golgi apparatus)
   Genes: CHST2

44. HMR_7448
   keratan sulfate II biosynthesis, precursor 6 + UDP-galactose => H+ + keratan sulfate II biosynthesis, precursor 7 + UDP  (Golgi apparatus)
   Genes: B4GALT1 or B4GALT2 or B4GALT5 or B4GALT3

45. HMR_7449
   keratan sulfate II biosynthesis, precursor 7 + UDP-N-acetylglucosamine => H+ + keratan sulfate II biosynthesis, precursor 8 + UDP  (Golgi apparatus)
   Genes: B3GNT7 or B3GNT2 or B4GAT1 or QTGAL

46. HMR_7450, EC 2.8.2.-
   keratan sulfate II biosynthesis, precursor 8 + PAPS => H+ + keratan sulfate II biosynthesis, precursor 9 + PAP  (Golgi apparatus)
   Genes: CHST2

47. HMR_7451
   keratan sulfate II biosynthesis, precursor 9 + UDP-galactose => H+ + keratan sulfate II biosynthesis, precursor 10 + UDP  (Golgi apparatus)
   Genes: B4GALT1 or B4GALT2 or B4GALT5 or B4GALT3

48. HMR_7452, EC 2.8.2.17, 2.8.2.21
   keratan sulfate II biosynthesis, precursor 10 + PAPS => H+ + keratan sulfate II (core 2-linked) + PAP  (Golgi apparatus)
   Genes: CHST3 or CHST7

49. HMR_7471
   core 4 + 2 UDP-galactose => 2 H+ + keratan sulfate II (core 4-linked), biosynthesis, precursor 1 + 2 UDP  (Golgi apparatus)
   Genes: B4GALT1 or B4GALT2 or B4GALT5 or B4GALT3

50. HMR_7472, EC 2.4.99.4
   CMP-N-acetylneuraminate + keratan sulfate II (core 4-linked), biosynthesis, precursor 1 => CMP + H+ + keratan sulfate II (core 4-linked), biosynthesis, precursor 2  (Golgi apparatus)
   Genes: ST3GAL1 or ST3GAL4 or ST3GAL2

51. HMR_7473
   keratan sulfate II (core 4-linked), biosynthesis, precursor 2 + UDP-N-acetylglucosamine => H+ + keratan sulfate II (core 4-linked), biosynthesis, precursor 3 + UDP  (Golgi apparatus)
   Genes: B3GNT7 or B3GNT2 or B4GAT1 or QTGAL

52. HMR_7474
   keratan sulfate II (core 4-linked), biosynthesis, precursor 3 + UDP-galactose => H+ + keratan sulfate II (core 4-linked), biosynthesis, precursor 4 + UDP  (Golgi apparatus)
   Genes: B4GALT1 or B4GALT2 or B4GALT5 or B4GALT3

53. HMR_7475
   keratan sulfate II (core 4-linked), biosynthesis, precursor 4 + UDP-N-acetylglucosamine => H+ + keratan sulfate II (core 4-linked), biosynthesis, precursor 5 + UDP  (Golgi apparatus)
   Genes: B3GNT7 or B3GNT2 or B4GAT1 or QTGAL

54. HMR_7476, EC 2.8.2.-
   keratan sulfate II (core 4-linked), biosynthesis, precursor 5 + PAPS => H+ + keratan sulfate II (core 4-linked), biosynthesis, precursor 6 + PAP  (Golgi apparatus)
   Genes: CHST2

55. HMR_7477
   keratan sulfate II (core 4-linked), biosynthesis, precursor 6 + UDP-galactose => H+ + keratan sulfate II (core 4-linked), biosynthesis, precursor 7 + UDP  (Golgi apparatus)
   Genes: B4GALT1 or B4GALT2 or B4GALT5 or B4GALT3

56. HMR_7478
   keratan sulfate II (core 4-linked), biosynthesis, precursor 7 + UDP-N-acetylglucosamine => H+ + keratan sulfate II (core 4-linked), biosynthesis, precursor 8 + UDP  (Golgi apparatus)
   Genes: B3GNT7 or B3GNT2 or B4GAT1 or QTGAL

57. HMR_7479, EC 2.8.2.-
   keratan sulfate II (core 4-linked), biosynthesis, precursor 8 + PAPS => H+ + keratan sulfate II (core 4-linked), biosynthesis, precursor 9 + PAP  (Golgi apparatus)
   Genes: CHST2

58. HMR_7480
   keratan sulfate II (core 4-linked), biosynthesis, precursor 9 + UDP-galactose => H+ + keratan sulfate II (core 4-linked), biosynthesis, precursor 10 + UDP  (Golgi apparatus)
   Genes: B4GALT1 or B4GALT2 or B4GALT5 or B4GALT3

59. HMR_7481, EC 2.8.2.17, 2.8.2.21
   keratan sulfate II (core 4-linked), biosynthesis, precursor 10 + PAPS => H+ + keratan sulfate II (core 4-linked) + PAP  (Golgi apparatus)
   Genes: CHST3 or CHST7

Genes: ST3GAL4, ST3GAL3, B3GNT7, B3GNT2, B4GAT1, QTGAL, B4GALT1, B4GALT2, B4GALT5, B4GALT3, CHST2, CHST3, CHST7, ST3GAL1, ST3GAL2